SRR9220579.asm1 (Gibbons-Lab/2021_microbiome_course_data): Nitrogen metabolism
Organism: an organism or community that the file does not name
27 reactions and 33 genes.
The model file names no subsystems; reactions are grouped by the subsystem or pathway that their identifiers have in BiGG, VMH, KEGG or MetaCyc, so a group may be only a fragment of its pathway.

1. 4-(2-Aminoethyl)-1,2-benzenediol:oxygen oxidoreductase(deaminating)(flavin-containing), EC 1.4.3.21, 1.4.3.4, 1.4.9.2, 1.4.99.4
   Dopamine + H2O + O2 -> 3,4-Dihydroxyphenylacetaldehyde + Hydrogen peroxide + Ammonium  (periplasm)

2. Allantoinase, EC 3.5.2.5
   Allantoin + H2O -> Allantoate + H+  (cytosol)
   Genes: k141_1674_3

3. Allantoate amidinohydrolase
   Allantoate + H2O + 2 H+ -> CO2 + Ammonium + S-ureidoglycine  (cytosol)
   Genes: k141_326_17

4. Ureidoglycine aminohydrolase
   H2O + S-ureidoglycine -> Ammonium + (-)-Ureidoglycolate  (cytosol)
   Genes: k141_326_18

5. Ureidoglycolate hydrolase, EC 3.5.1.116, 3.5.3.19
   H2O + 2 H+ + (-)-Ureidoglycolate -> CO2 + Glyoxylate + 2 Ammonium  (cytosol)
   Genes: k141_1674_9

6. ANDO1
   Anthranilate + Nicotinamide adenine dinucleotide - reduced + O2 + 2 H+ -> Catechol + CO2 + Nicotinamide adenine dinucleotide + Ammonia  (cytosol)
   Genes: k141_1777_17

7. ANDO2
   Anthranilate + Nicotinamide adenine dinucleotide phosphate - reduced + O2 + 2 H+ -> Catechol + CO2 + Nicotinamide adenine dinucleotide phosphate + Ammonia  (cytosol)
   Genes: k141_1777_17

8. Carbamate kinase, EC 2.7.2.2
   ATP + CO2 + Ammonium <-> ADP + Carbamoyl phosphate + 2 H+  (cytosol)
   Genes: k141_326_12 or k141_548_65

9. Carboxylic acid dissociation
   CO2 + H2O <-> Carbonic acid  (cytosol)
   Genes: k141_1226_1 or k141_917_12

10. NADH:flavorubredoxin oxidoreductase, EC 1.7.1.14
   H+ + Nicotinamide adenine dinucleotide - reduced + 2 Nitric oxide -> H2O + Nitrous oxide + Nicotinamide adenine dinucleotide  (cytosol)
   Genes: k141_731_50 and k141_731_51

11. Nitrate reductase (Ubiquinol-8)
   Nitrate [periplasm] + Ubiquinol-8 [cytosol] -> H2O [periplasm] + Nitrite [periplasm] + Ubiquinone-8 [cytosol]
   Genes: (k141_727_11 and k141_727_12 and k141_727_15) or (k141_727_11 and k141_727_12 and k141_727_13 and k141_727_14 and k141_727_15)

12. Nitrite Reductase (Ubiquinole-8, periplasm)
   2 H+ [periplasm] + Nitrite [periplasm] + 3 Ubiquinol-8 [cytosol] -> 2 H2O [periplasm] + Ammonium [periplasm] + 3 Ubiquinone-8 [cytosol]
   Genes: (k141_184_131 and k141_184_132 and k141_184_134) or (k141_184_131 and k141_184_132 and k141_184_133 and k141_184_134)

13. Nitrite Reductase (Menaquinole-8, periplasm)
   2 H+ [periplasm] + 3 Menaquinol 8 [cytosol] + Nitrite [periplasm] -> 2 H2O [periplasm] + 3 Menaquinone 8 [cytosol] + Ammonium [periplasm]
   Genes: (k141_184_131 and k141_184_132 and k141_184_134) or (k141_184_131 and k141_184_132 and k141_184_133 and k141_184_134)

14. Nitrate reductase (Menaquinol-8) (periplasm), EC 1.7.99.4
   Menaquinol 8 [cytosol] + Nitrate [periplasm] -> H2O [periplasm] + Menaquinone 8 [cytosol] + Nitrite [periplasm]
   Genes: (k141_727_11 and k141_727_12 and k141_727_15) or (k141_727_11 and k141_727_12 and k141_727_15 and k141_727_16)

15. Nitric oxide dioxygenase, EC 1.14.12.17
   Nicotinamide adenine dinucleotide - reduced + 2 Nitric oxide + 2 O2 -> H+ + Nicotinamide adenine dinucleotide + 2 Nitrate  (cytosol)
   Genes: k141_1777_33

16. Ferredoxin-nitrate reductase, EC 1.7.7.2
   2 Reduced ferredoxin + 2 H+ + Nitrate -> 2 Oxidized ferredoxin + H2O + Nitrite  (cytosol)
   Genes: k141_111_18

17. Nitrite Reductase (NADPH), EC 1.7.1.4
   5 H+ + 3 Nicotinamide adenine dinucleotide phosphate - reduced + Nitrite -> 2 H2O + 3 Nicotinamide adenine dinucleotide phosphate + Ammonium  (cytosol)
   Genes: k141_138_47

18. Nitrite reductase (NADH)
   4 H+ + 3 Nicotinamide adenine dinucleotide - reduced + Nitrite -> H2O + 3 Nicotinamide adenine dinucleotide + Ammonium hydroxide  (cytosol)
   Genes: k141_138_47

19. Nitrite reductase (NADPH), EC 1.7.1.4
   4 H+ + 3 Nicotinamide adenine dinucleotide phosphate - reduced + Nitrite -> H2O + 3 Nicotinamide adenine dinucleotide phosphate + Ammonium hydroxide  (cytosol)
   Genes: k141_138_47

20. Nitrate reductase (NADH), EC 1.7.1.1, 1.7.1.2
   H+ + Nicotinamide adenine dinucleotide - reduced + Nitrate -> H2O + Nicotinamide adenine dinucleotide + Nitrite  (cytosol)
   Genes: k141_1116_1 or k141_325_15

21. Nitrate reductase (Cytochrome c) periplasmic
   2 Ferrocytochrome C [cytosol] + 4 H+ [cytosol] + Nitrate [cytosol] -> 2 Ferricytochrome c [cytosol] + H2O [cytosol] + 2 H+ [periplasm] + Nitrite [cytosol]
   Genes: (k141_228_10 and k141_228_11) or (k141_228_10 and k141_228_11 and k141_228_8)

22. Nitric oxide dioxygenase, EC 1.14.12.17
   Nicotinamide adenine dinucleotide phosphate - reduced + 2 Nitric oxide + 2 O2 -> H+ + Nicotinamide adenine dinucleotide phosphate + 2 Nitrate  (cytosol)
   Genes: k141_1777_33

23. Tyramine:oxygen oxidoreductase(deaminating)(flavin-containing) (periplasm), EC 1.4.3.21, 1.4.3.22, 1.4.3.4, 1.4.9.2, 1.4.99.4
   H2O + O2 + Tyramine -> 4-Hydroxyphenylacetaldehyde + Hydrogen peroxide + Ammonium  (periplasm)

24. Urea carboxylase, EC 6.3.4.6
   ATP + Bicarbonate + Urea <-> ADP + Allophanate + H+ + Phosphate  (cytosol)
   Genes: k141_1830_43

25. Allophanate hydrolase, EC 3.5.1.54
   Allophanate + H2O + 3 H+ -> 2 CO2 + 2 Ammonium  (cytosol)
   Genes: k141_1830_42 or k141_1830_43 or (k141_1830_42 and k141_1830_43)

26. Glutamate dehydrogenase (NAD), EC 1.4.1.2, 1.4.1.3, 1.4.1.4
   L-Glutamate + H2O + Nicotinamide adenine dinucleotide <-> 2-Oxoglutarate + 2 H+ + Nicotinamide adenine dinucleotide - reduced + Ammonia  (cytosol)
   Genes: k141_697_67

27. L-glutamate ferredoxin oxidoreductase, EC 1.4.7.1
   2-Oxoglutarate + 2 Reduced ferredoxin + L-Glutamine + 2 H+ -> 2 Oxidized ferredoxin + 2 L-Glutamate  (cytosol)
   Genes: k141_882_60

Genes: k141_326_17, k141_1674_3, k141_1830_42, k141_1830_43, k141_1777_17, k141_326_12, k141_548_65, k141_697_67, k141_882_60, k141_1226_1, k141_917_12, k141_111_18, k141_731_50, k141_731_51, k141_1116_1, k141_325_15, k141_727_11, k141_727_12, k141_727_15, k141_727_13, k141_727_14, k141_727_16, k141_228_10, k141_228_11, k141_228_8, k141_1777_33, k141_138_47, k141_184_131, k141_184_132, k141_184_134, k141_184_133, k141_326_18, k141_1674_9